One subsystem of Lactobacillus sp. HMSC24D01 (Tjmoutinho/Lactobacillus), a genome-scale metabolic model of Lactobacillus sp. HMSC24D01: 3 reactions and 1 gene.
The model file names no subsystems; reactions are grouped by the subsystem or pathway that their identifiers have in BiGG, VMH, KEGG or MetaCyc, so a group may be only a fragment of its pathway.

- H2O + GTP -> Formate + H+ + 7,8-Dihydroneopterin 3'-triphosphate in the cytosol. GTP 7,8-8,9-dihydrolase (EC 3.5.4.16), encoded by 1581062_._3_._peg_._930.
- 1-4-Dihydroxy-2-naphthoate + Farnesylfarnesylgeraniol -> CO2 + PPi + 2-Demethylmenaquinol 8 in the cytosol. 1,4-dihydroxy-2-naphthoate octaprenyltransferase (EC 2.5.1.74), no gene assigned.
- S-Adenosyl-L-methionine + 2-Demethylmenaquinol 8 -> S-Adenosyl-homocysteine + H+ + Menaquinol 8 in the cytosol. S-adenosylmethione:2-demthylmenaquinole methyltransferase (menaquinone 8) (EC 2.1.1.163), no gene assigned.

Subsystem: superpathway of chorismate metabolism